# Biosynthesis of cofactors - Nocardia cyriacigeorgica (part 2 of 2)
KEGG pathway ncy01240
Organism: Nocardia cyriacigeorgica (Prokaryotes > Bacteria > Actinomycetota > Nocardia)
Derived from the reference map by orthology, which does not show that the pathway is active here.

Menaquinone biosynthesis, chorismate (+ polyprenyl-PP) => menaquinol (module M00116, partly present)
Step 7: 1,4-Dihydroxy-2-naphthoyl-CoA => 1,4-Dihydroxy-2-naphthoate. 1,4-Dihydroxy-2-naphthoyl-CoA + H2O <=> 1,4-Dihydroxy-2-naphthoate + CoA (R07262, EC 3.1.2.28). Catalysed by 1,4-dihydroxy-2-naphthoyl-CoA hydrolase: NOCYR_2612, NOCYR_2667.
Step 8: 1,4-Dihydroxy-2-naphthoate + all-trans-Polyprenyl diphosphate => Demethylmenaquinol. all-trans-Polyprenyl diphosphate + 1,4-Dihydroxy-2-naphthoate <=> Demethylmenaquinol + Diphosphate + CO2 (R10757, EC 2.5.1.74). Catalysed by 1,4-dihydroxy-2-naphthoate polyprenyltransferase: menA (NOCYR_4946).
Step 9: Demethylmenaquinol => Menaquinol. Demethylmenaquinol + S-Adenosyl-L-methionine <=> Menaquinol + S-Adenosyl-L-homocysteine (R09736, EC 2.1.1.163). Catalysed by demethylmenaquinone methyltransferase / 2-methoxy-6-polyprenyl-1,4-benzoquinol methylase: ubiE (NOCYR_4929).

Riboflavin biosynthesis, plants and bacteria, GTP => riboflavin/FMN/FAD (module M00125, partly present)
Step 1: GTP => 2,5-Diamino-6-(5-phospho-D-ribosylamino)pyrimidin-4(3H)-one. GTP + 4 H2O <=> Formate + 2,5-Diamino-6-(5-phospho-D-ribosylamino)pyrimidin-4(3H)-one + 2 Orthophosphate (R00425, EC 3.5.4.25). Catalysed by GTP cyclohydrolase II: NOCYR_2792; 3,4-dihydroxy 2-butanone 4-phosphate synthase / GTP cyclohydrolase II: ribBA (NOCYR_3486).
Step 2: 2,5-Diamino-6-(5-phospho-D-ribosylamino)pyrimidin-4(3H)-one => 5-Amino-6-(5'-phosphoribosylamino)uracil. Reaction R03459. No gene is listed for this step.
Step 3: 5-Amino-6-(5'-phosphoribosylamino)uracil => 5-Amino-6-(5'-phospho-D-ribitylamino)uracil. Reaction R03458. No gene is listed for this step.
Step 4: 5-Amino-6-(5'-phospho-D-ribitylamino)uracil => 5-Amino-6-(1-D-ribitylamino)uracil. Reaction R07280. No gene is listed for this step.
Step 5: New starting compound: D-Ribulose 5-phosphate => L-3,4-Dihydroxybutan-2-one 4-phosphate. D-Ribulose 5-phosphate <=> L-3,4-Dihydroxybutan-2-one 4-phosphate + Formate (R07281, EC 4.1.99.12). Catalysed by 3,4-dihydroxy 2-butanone 4-phosphate synthase / GTP cyclohydrolase II: ribBA.
Step 6: 5-Amino-6-(1-D-ribitylamino)uracil + L-3,4-Dihydroxybutan-2-one 4-phosphate => 6,7-Dimethyl-8-(D-ribityl)lumazine. 5-Amino-6-(1-D-ribitylamino)uracil + L-3,4-Dihydroxybutan-2-one 4-phosphate <=> 6,7-Dimethyl-8-(D-ribityl)lumazine + 2 H2O + Orthophosphate (R04457, EC 2.5.1.78). Catalysed by 6,7-dimethyl-8-ribityllumazine synthase: ribH (NOCYR_3485).
Step 7: 6,7-Dimethyl-8-(D-ribityl)lumazine => Riboflavin. 2 6,7-Dimethyl-8-(D-ribityl)lumazine <=> Riboflavin + 5-Amino-6-(1-D-ribitylamino)uracil (R00066, EC 2.5.1.9). Catalysed by riboflavin synthase: ribE (NOCYR_3487).
Step 8: Riboflavin => FMN. ATP + Riboflavin <=> ADP + FMN (R00549, EC 2.7.1.26). Catalysed by riboflavin kinase / FMN adenylyltransferase: ribF (NOCYR_3759).
Step 9: FMN => FAD. ATP + FMN <=> Diphosphate + FAD (R00161, EC 2.7.7.2). Catalysed by riboflavin kinase / FMN adenylyltransferase: ribF.

De novo pyrimidine biosynthesis, glutamine (+ PRPP) => UMP (module M00051, partly present)
Step 1: L-Glutamine => Carbamoyl phosphate. 2 ATP + L-Glutamine + HCO3- + H2O <=> 2 ADP + Orthophosphate + L-Glutamate + Carbamoyl phosphate (R00575, EC 6.3.5.5). Catalysed by carbamoyl-phosphate synthase large subunit: carB (NOCYR_3508); carbamoyl-phosphate synthase small subunit: carA (NOCYR_3509).
Step 2: Carbamoyl phosphate => N-Carbamoyl-L-aspartate. Carbamoyl phosphate + L-Aspartate <=> Orthophosphate + N-Carbamoyl-L-aspartate (R01397, EC 2.1.3.2). Catalysed by aspartate carbamoyltransferase catalytic subunit: pyrB (NOCYR_3512).
Step 3: N-Carbamoyl-L-aspartate => (S)-Dihydroorotate. (S)-Dihydroorotate + H2O <=> N-Carbamoyl-L-aspartate (R01993, EC 3.5.2.3). Catalysed by dihydroorotase: pyrC (NOCYR_3511).
Step 4: (S)-Dihydroorotate => Orotate. (S)-Dihydroorotate + Quinone <=> Orotate + Hydroquinone (R01868, EC 1.3.5.2). Catalysed by dihydroorotate dehydrogenase: pyrD (NOCYR_2789).
Step 5: Orotate + 5-Phospho-alpha-D-ribose 1-diphosphate => Orotidine 5'-phosphate. Orotidine 5'-phosphate + Diphosphate <=> Orotate + 5-Phospho-alpha-D-ribose 1-diphosphate (R01870, EC 2.4.2.10). Catalysed by orotate phosphoribosyltransferase: pyrE (NOCYR_5245).
Step 6: Orotidine 5'-phosphate => UMP. Orotidine 5'-phosphate <=> UMP + CO2 (R00965, EC 4.1.1.23). Catalysed by orotidine-5'-phosphate decarboxylase: pyrF (NOCYR_3507).

Pimeloyl-ACP biosynthesis, BioC-BioH pathway, malonyl-ACP => pimeloyl-ACP (module M00572, partly present)
Step 1: Malonyl-[acyl-carrier protein] => Malonyl-[acp] methyl ester. Reaction R09543. No gene is listed for this step.
Step 2: Malonyl-[acp] methyl ester => 3-Ketoglutaryl-[acp] methyl ester. Malonyl-[acp] methyl ester + Malonyl-[acyl-carrier protein] <=> 3-Ketoglutaryl-[acp] methyl ester + CO2 + Acyl-carrier protein (R10115, EC 2.3.1.179). Catalysed by 3-oxoacyl-[acyl-carrier-protein] synthase II: NOCYR_2116, fabF (NOCYR_4120), NOCYR_4122, NOCYR_4123.
Step 3: 3-Ketoglutaryl-[acp] methyl ester => 3-Hydroxyglutaryl-[acp] methyl ester. 3-Ketoglutaryl-[acp] methyl ester + NADPH + H+ <=> 3-Hydroxyglutaryl-[acp] methyl ester + NADP+ (R10116, EC 1.1.1.100). Catalysed by 3-oxoacyl-[acyl-carrier protein] reductase: NOCYR_0515, fabG (NOCYR_1710), NOCYR_1975, NOCYR_2042, NOCYR_2311, NOCYR_3003, NOCYR_3830, fabG (NOCYR_4118), fabG (NOCYR_5324).
Step 4: 3-Hydroxyglutaryl-[acp] methyl ester => Enoylglutaryl-[acp] methyl ester. 3-Hydroxyglutaryl-[acp] methyl ester <=> Enoylglutaryl-[acp] methyl ester + H2O (R10117, EC 4.2.1.59). Catalysed by 3-hydroxyacyl-[acyl-carrier-protein] dehydratase: NOCYR_4119, NOCYR_4121.
Step 5: Enoylglutaryl-[acp] methyl ester => Glutaryl-[acp] methyl ester. Reaction R10118. No gene is listed for this step.
Step 6: Glutaryl-[acp] methyl ester => 3-Ketopimeloyl-[acp] methyl ester. Glutaryl-[acp] methyl ester + Malonyl-[acyl-carrier protein] <=> 3-Ketopimeloyl-[acp] methyl ester + CO2 + Acyl-carrier protein (R10119, EC 2.3.1.179). Catalysed by 3-oxoacyl-[acyl-carrier-protein] synthase II: NOCYR_2116, fabF, NOCYR_4122, NOCYR_4123.
Step 7: 3-Ketopimeloyl-[acp] methyl ester => 3-Hydroxypimeloyl-[acp] methyl ester. 3-Ketopimeloyl-[acp] methyl ester + NADPH + H+ <=> 3-Hydroxypimeloyl-[acp] methyl ester + NADP+ (R10120, EC 1.1.1.100). Catalysed by 3-oxoacyl-[acyl-carrier protein] reductase: NOCYR_0515, fabG, NOCYR_1975, NOCYR_2042, NOCYR_2311, NOCYR_3003, NOCYR_3830.
Step 8: 3-Hydroxypimeloyl-[acp] methyl ester => Enoylpimeloyl-[acp] methyl ester. 3-Hydroxypimeloyl-[acp] methyl ester <=> Enoylpimeloyl-[acp] methyl ester + H2O (R10121, EC 4.2.1.59). Catalysed by 3-hydroxyacyl-[acyl-carrier-protein] dehydratase: NOCYR_4119, NOCYR_4121.
Step 9: Enoylpimeloyl-[acp] methyl ester => Pimeloyl-[acyl-carrier protein] methyl ester. Reaction R10122. No gene is listed for this step.
Step 10: Pimeloyl-[acyl-carrier protein] methyl ester => Pimeloyl-[acyl-carrier protein]. Reaction R09725. No gene is listed for this step.

Thiamine biosynthesis, prokaryotes, AIR (+ DXP/glycine) => TMP/TPP (module M00895, partly present)
Step 1: Sulfur-carrier protein => Adenylyl-[sulfur-carrier protein]. Reaction R07459. No gene is listed for this step.
Step 2: Adenylyl-[sulfur-carrier protein] => Thiocarboxy-[sulfur-carrier protein]. Reaction R07461. No gene is listed for this step.
Step 3: New starting compound: Glycine => Iminoglycine. Glycine + Oxygen <=> Iminoglycine + Hydrogen peroxide (R07463, EC 1.4.3.19). Catalysed by glycine oxidase: NOCYR_5184.
Step 4: 1-Deoxy-D-xylulose 5-phosphate + Iminoglycine + Thiocarboxy-[sulfur-carrier protein] => 2-[(2R,5Z)-2-Carboxy-4-methylthiazol-5(2H)-ylidene]ethyl phosphate. 1-Deoxy-D-xylulose 5-phosphate + Iminoglycine + Thiocarboxy-[sulfur-carrier protein] <=> 2-[(2R,5Z)-2-Carboxy-4-methylthiazol-5(2H)-ylidene]ethyl phosphate + Sulfur-carrier protein + 2 H2O (R10247, EC 2.8.1.10). Catalysed by thiazole synthase: thiG (NOCYR_5182).
Step 5: 2-[(2R,5Z)-2-Carboxy-4-methylthiazol-5(2H)-ylidene]ethyl phosphate => 2-(2-Carboxy-4-methylthiazol-5-yl)ethyl phosphate. Reaction R09977. No gene is listed for this step.
Step 6: New starting compound: Aminoimidazole ribotide => 4-Amino-2-methyl-5-(phosphooxymethyl)pyrimidine. Aminoimidazole ribotide + S-Adenosyl-L-methionine <=> 4-Amino-2-methyl-5-(phosphooxymethyl)pyrimidine + 5'-Deoxyadenosine + L-Methionine + Formate + CO (R03472, EC 4.1.99.17). Catalysed by phosphomethylpyrimidine synthase: thiC (NOCYR_5133).
Step 7: 4-Amino-2-methyl-5-(phosphooxymethyl)pyrimidine => 4-Amino-5-hydroxymethyl-2-methylpyrimidine diphosphate. ATP + 4-Amino-2-methyl-5-(phosphooxymethyl)pyrimidine <=> ADP + 4-Amino-5-hydroxymethyl-2-methylpyrimidine diphosphate (R04509, EC 2.7.4.7). Catalysed by hydroxymethylpyrimidine/phosphomethylpyrimidine kinase: thiD (NOCYR_5167).
Step 8: 4-Amino-5-hydroxymethyl-2-methylpyrimidine diphosphate + 2-(2-Carboxy-4-methylthiazol-5-yl)ethyl phosphate => Thiamin monophosphate. 4-Amino-5-hydroxymethyl-2-methylpyrimidine diphosphate + 2-(2-Carboxy-4-methylthiazol-5-yl)ethyl phosphate <=> Thiamin monophosphate + Diphosphate + CO2 (R10712, EC 2.5.1.3). Catalysed by thiamine-phosphate pyrophosphorylase: thiE (NOCYR_5185).
Step 9: Thiamin monophosphate => Thiamin diphosphate. ATP + Thiamin monophosphate <=> ADP + Thiamin diphosphate (R00617, EC 2.7.4.16). Catalysed by thiamine-monophosphate kinase: NOCYR_3921.

Molybdenum cofactor biosynthesis, GTP => molybdenum cofactor (module M00880, partly present)
Step 1: GTP => (8S)-3',8-Cyclo-7,8-dihydroguanosine 5'-triphosphate. GTP + S-Adenosyl-L-methionine + Reduced acceptor <=> (8S)-3',8-Cyclo-7,8-dihydroguanosine 5'-triphosphate + 5'-Deoxyadenosine + L-Methionine + Acceptor (R09394, EC 4.1.99.22). Catalysed by GTP 3',8-cyclase: moaA (NOCYR_4081).
Step 2: (8S)-3',8-Cyclo-7,8-dihydroguanosine 5'-triphosphate => Precursor Z. (8S)-3',8-Cyclo-7,8-dihydroguanosine 5'-triphosphate + H2O <=> Precursor Z + Diphosphate (R11372, EC 4.6.1.17). Catalysed by cyclic pyranopterin monophosphate synthase: moaC (NOCYR_4083).
Step 3: Precursor Z => Molybdopterin. Precursor Z + 2 Thiocarboxy-[sulfur-carrier protein] <=> Molybdopterin + 2 Sulfur-carrier protein (R09395, EC 2.8.1.12). Catalysed by molybdopterin synthase catalytic subunit: moaE (NOCYR_4084).
Step 4: Molybdopterin => Adenylated molybdopterin. Reaction R09726. No gene is listed for this step.
Step 5: Adenylated molybdopterin => Molybdoenzyme molybdenum cofactor. Adenylated molybdopterin + Molybdate <=> Molybdoenzyme molybdenum cofactor + AMP + H2O (R09735, EC 2.10.1.1). Catalysed by molybdopterin molybdotransferase: NOCYR_1702, moeA (NOCYR_4082), NOCYR_4271, moeA2 (NOCYR_4728).

C1-unit interconversion, prokaryotes (module M00140, partly present)
Step 1: Tetrahydrofolate => 5,10-Methylenetetrahydrofolate. 5,10-Methylenetetrahydrofolate + Glycine + H2O <=> Tetrahydrofolate + L-Serine (R00945, EC 2.1.2.1). Catalysed by glycine hydroxymethyltransferase: glyA (NOCYR_4589).
Step 2: 5,10-Methylenetetrahydrofolate <=> 5,10-Methenyltetrahydrofolate. 5,10-Methylenetetrahydrofolate + NADP+ <=> 5,10-Methenyltetrahydrofolate + NADPH (R01220, EC 1.5.1.5). Catalysed by methylenetetrahydrofolate dehydrogenase (NADP+) / methenyltetrahydrofolate cyclohydrolase: folD (NOCYR_2369).
Step 3: 5,10-Methenyltetrahydrofolate <=> 10-Formyltetrahydrofolate. 5,10-Methenyltetrahydrofolate + H2O <=> 10-Formyltetrahydrofolate + H+ (R01655, EC 3.5.4.9). Catalysed by methylenetetrahydrofolate dehydrogenase (NADP+) / methenyltetrahydrofolate cyclohydrolase: folD; methenyltetrahydrofolate cyclohydrolase: NOCYR_3394.
Step 4: 10-Formyltetrahydrofolate => Tetrahydrofolate. Reaction R00943. No gene is listed for this step.

Further reactions
  Cobalt-sirohydrochlorin => Cobalt-factor III. Cobalt-sirohydrochlorin + S-Adenosyl-L-methionine <=> Cobalt-factor III + S-Adenosyl-L-homocysteine (R05808, EC 2.1.1.151). Catalysed by precorrin-2 C20-methyltransferase / precorrin-3B C17-methyltransferase: cobIJ.
  Cobalt-precorrin 4 => Cobalt-precorrin 5A. Cobalt-precorrin 4 + S-Adenosyl-L-methionine <=> Cobalt-precorrin 5A + S-Adenosyl-L-homocysteine (R05810, EC 2.1.1.271). Catalysed by precorrin-4/cobalt-precorrin-4 C11-methyltransferase: cobM.
  Cobalt-precorrin 6 => Cobalt-dihydro-precorrin 6. Cobalt-precorrin 6 + NADH + H+ <=> Cobalt-dihydro-precorrin 6 + NAD+ (R05812, EC 1.3.1.106). Catalysed by precorrin-6A/cobalt-precorrin-6A reductase: cobK.
  Cobalt-dihydro-precorrin 6 => Cobalt-precorrin 7. Cobalt-dihydro-precorrin 6 + S-Adenosyl-L-methionine <=> Cobalt-precorrin 7 + S-Adenosyl-L-homocysteine + CO2 (R07774, EC 2.1.1.196). Catalysed by precorrin-6B C5,15-methyltransferase / cobalt-precorrin-6B C5,C15-methyltransferase: cobL.
  Cobalt-precorrin 7 => Cobalt-precorrin 8. Cobalt-precorrin 7 + S-Adenosyl-L-methionine <=> Cobalt-precorrin 8 + S-Adenosyl-L-homocysteine (R07775, EC 2.1.1.289). Catalysed by precorrin-6B C5,15-methyltransferase / cobalt-precorrin-6B C5,C15-methyltransferase: cobL.
  Cobalt-precorrin 8 <=> Cobyrinate (R05814, EC 5.4.99.60). Catalysed by precorrin-8X/cobalt-precorrin-8 methylmutase: cobH.
  Cobyrinate => Cob(II)yrinate a,c diamide. Cobyrinate + 2 L-Glutamine + 2 ATP + 2 H2O <=> Cob(II)yrinate a,c diamide + 2 L-Glutamate + 2 ADP + 2 Orthophosphate (R05815, EC 6.3.5.11). Catalysed by cobyrinic acid a,c-diamide synthase: NOCYR_3803.
  2-Methoxy-6-all-trans-polyprenyl-1,4-benzoquinol => 5-Methoxy-2-methyl-3-(all-trans-polyprenyl)benzene-1,4-diol. S-Adenosyl-L-methionine + 2-Methoxy-6-all-trans-polyprenyl-1,4-benzoquinol <=> S-Adenosyl-L-homocysteine + 5-Methoxy-2-methyl-3-(all-trans-polyprenyl)benzene-1,4-diol (R09737, EC 2.1.1.201). Catalysed by demethylmenaquinone methyltransferase / 2-methoxy-6-polyprenyl-1,4-benzoquinol methylase: ubiE.
  D-Fructose 6-phosphate => D-Mannose 6-phosphate. D-Mannose 6-phosphate <=> D-Fructose 6-phosphate (R00772, EC 5.3.1.8). Catalysed by mannose-6-phosphate isomerase: NOCYR_4351.
  D-Mannose 1-phosphate => GDP-mannose. GTP + D-Mannose 1-phosphate <=> Diphosphate + GDP-mannose (R00885, EC 2.7.7.13). Catalysed by mannose-1-phosphate guanylyltransferase: NOCYR_4355.
  D-Glucose 1-phosphate => UDP-glucose. UTP + D-Glucose 1-phosphate <=> Diphosphate + UDP-glucose (R00289, EC 2.7.7.9). Catalysed by UTP--glucose-1-phosphate uridylyltransferase: NOCYR_1886, NOCYR_4729.
  UDP-glucose => UDP-glucuronate. UDP-glucose + H2O + 2 NAD+ <=> UDP-glucuronate + 2 NADH + 2 H+ (R00286, EC 1.1.1.22). Catalysed by UDPglucose 6-dehydrogenase: ugd (NOCYR_5276).
  L-Gulonate => L-Gulono-1,4-lactone. L-Gulono-1,4-lactone + H2O <=> L-Gulonate (R02933, EC 3.1.1.17). Catalysed by gluconolactonase: NOCYR_4197.
  2-Oxo-3-hydroxy-4-phosphobutanoate <=> O-Phospho-4-hydroxy-L-threonine. O-Phospho-4-hydroxy-L-threonine + 2-Oxoglutarate <=> 2-Oxo-3-hydroxy-4-phosphobutanoate + L-Glutamate (R05085, EC 2.6.1.52). Catalysed by phosphoserine aminotransferase: serC (NOCYR_0663).
  Pyridoxine phosphate => Pyridoxal phosphate. Pyridoxine phosphate + Oxygen <=> Hydrogen peroxide + Pyridoxal phosphate (R00278, EC 1.4.3.5). Catalysed by pyridoxamine 5'-phosphate oxidase: pdxH (NOCYR_0666).
  (2S)-2-Phospholactate => (2S)-Lactyl-2-diphospho-5'-guanosine. (2S)-2-Phospholactate + GTP <=> (2S)-Lactyl-2-diphospho-5'-guanosine + Diphosphate (R09397, EC 2.7.7.68). Catalysed by 2-phospho-L-lactate/phosphoenolpyruvate guanylyltransferase: NOCYR_3926.
  3-Aminopropanal => beta-Alanine. 3-Aminopropanal + NAD+ + H2O <=> beta-Alanine + NADH + H+ (R00904, EC 1.2.1.3). Catalysed by aldehyde dehydrogenase (NAD+): NOCYR_4389, NOCYR_5340.
  8-Amino-7-(carboxyamino)nonanoate => Dethiobiotin. 8-Amino-7-(carboxyamino)nonanoate + ATP <=> Dethiobiotin + ADP + Orthophosphate (R12934, EC 6.3.3.3). Catalysed by dethiobiotin synthetase: bioD.
  L-Glutamate => gamma-L-Glutamyl-L-cysteine. ATP + L-Glutamate + L-Cysteine <=> ADP + Orthophosphate + gamma-L-Glutamyl-L-cysteine (R00894, EC 6.3.2.2). Catalysed by glutamate---cysteine ligase: NOCYR_4673.
  D-Ribose 5-phosphate + D-Glyceraldehyde 3-phosphate + L-Glutamine => Pyridoxal phosphate. D-Ribose 5-phosphate + D-Glyceraldehyde 3-phosphate + L-Glutamine <=> Pyridoxal phosphate + L-Glutamate + 3 H2O + Orthophosphate (R10089, EC 4.3.3.6). Catalysed by pyridoxal 5'-phosphate synthase pdxS subunit: pdxS (NOCYR_3604); pyridoxal 5'-phosphate synthase pdxT subunit: pdxT (NOCYR_3601).
  Chorismate => 4-Amino-4-deoxychorismate. Chorismate + L-Glutamine <=> 4-Amino-4-deoxychorismate + L-Glutamate (R01716, EC 2.6.1.85). Catalysed by para-aminobenzoate synthetase component II: pabA (NOCYR_0020); para-aminobenzoate synthetase: pabB (NOCYR_1651).
  4-Amino-4-deoxychorismate => 4-Aminobenzoate. 4-Amino-4-deoxychorismate <=> 4-Aminobenzoate + Pyruvate (R05553, EC 4.1.3.38). Catalysed by 4-amino-4-deoxychorismate lyase: NOCYR_0597.
  Phylloquinone => Phylloquinol. Phylloquinone + NADH + H+ <=> Phylloquinol + NAD+ (R03816, EC 1.6.5.2). Catalysed by NAD(P)H dehydrogenase (quinone): NOCYR_1166; NAD(P)H dehydrogenase (quinone): NOCYR_2247.
  Heme => Heme O. Heme + H2O + trans,trans-Farnesyl diphosphate <=> Heme O + Diphosphate (R07411, EC 2.5.1.141). Catalysed by heme o synthase: ctaB (NOCYR_3441).
  Heme O => Heme A. Heme O + H2O + 2 Acceptor <=> Heme A + 2 Reduced acceptor (R07412, EC 1.17.99.9). Catalysed by heme a synthase: NOCYR_3432.
  GTP => 7,8-Dihydroneopterin 3'-triphosphate. GTP + H2O <=> 7,8-Dihydroneopterin 3'-triphosphate + Formate (R00424, EC 3.5.4.16). Catalysed by GTP cyclohydrolase IA: folE.
  4-Methyl-5-(2-phosphooxyethyl)thiazole + 4-Amino-5-hydroxymethyl-2-methylpyrimidine diphosphate => Thiamin monophosphate. 4-Amino-5-hydroxymethyl-2-methylpyrimidine diphosphate + 4-Methyl-5-(2-phosphooxyethyl)thiazole <=> Diphosphate + Thiamin monophosphate (R03223, EC 2.5.1.3). Catalysed by thiamine-phosphate pyrophosphorylase: thiE.
  Menaquinone => Menaquinol. Menaquinone + H+ + NADH <=> Menaquinol + NAD+ (R02964, EC 1.6.5.2). Catalysed by NAD(P)H dehydrogenase (quinone): NOCYR_1166; NAD(P)H dehydrogenase (quinone): NOCYR_2247.
  NAD+ => NADP+. ATP + NAD+ <=> ADP + NADP+ (R00104, EC 2.7.1.23). Catalysed by NAD+ kinase: ppnK (NOCYR_2190).
  Dihydrofolate <=> Folate. Dihydrofolate + NAD+ <=> Folate + NADH + H+ (R02235, EC 1.5.1.3). Catalysed by dihydrofolate reductase: dfrA.
  Folate => Tetrahydrofolate. Tetrahydrofolate + 2 NAD+ <=> Folate + 2 NADH + 2 H+ (R00937, EC 1.5.1.3). Catalysed by dihydrofolate reductase: dfrA.
  Tetrahydrofolate <=> THF-L-glutamate. ATP + Tetrahydrofolate + L-Glutamate <=> ADP + Orthophosphate + THF-L-glutamate (R00942, EC 6.3.2.17). Catalysed by dihydrofolate synthase / folylpolyglutamate synthase: folC.
  Folate => Tetrahydrofolate. Tetrahydrofolate + 2 NADP+ <=> Folate + 2 NADPH + 2 H+ (R00940, EC 1.5.1.3). Catalysed by dihydrofolate reductase: dfrA.
  Dihydrofolate <=> Folate. Dihydrofolate + NADP+ <=> Folate + NADPH + H+ (R02236, EC 1.5.1.3). Catalysed by dihydrofolate reductase: dfrA.
  Thiamine => 5-(2-Hydroxyethyl)-4-methylthiazole + 4-Amino-5-hydroxymethyl-2-methylpyrimidine. Thiamine + H2O <=> 4-Amino-5-hydroxymethyl-2-methylpyrimidine + 5-(2-Hydroxyethyl)-4-methylthiazole + H+ (R02133, EC 3.5.99.2). Catalysed by thiaminase (transcriptional activator TenA): NOCYR_1518.
  4-Amino-5-hydroxymethyl-2-methylpyrimidine => 4-Amino-2-methyl-5-(phosphooxymethyl)pyrimidine. ATP + 4-Amino-5-hydroxymethyl-2-methylpyrimidine <=> ADP + 4-Amino-2-methyl-5-(phosphooxymethyl)pyrimidine (R03471, EC 2.7.1.49). Catalysed by hydroxymethylpyrimidine/phosphomethylpyrimidine kinase: thiD.
  Enzyme N6-(dihydrolipoyl)lysine <=> Enzyme N6-(lipoyl)lysine. Enzyme N6-(dihydrolipoyl)lysine + NAD+ <=> Enzyme N6-(lipoyl)lysine + NADH + H+ (R07618, EC 1.8.1.4). Catalysed by dihydrolipoyl dehydrogenase: lpd (NOCYR_5082).
  L-Methionine => S-Adenosyl-L-methionine. Orthophosphate + Diphosphate + S-Adenosyl-L-methionine <=> ATP + L-Methionine + H2O (R00177, EC 2.5.1.6). Catalysed by S-adenosylmethionine synthetase: metK (NOCYR_3501), metK (NOCYR_4125).
  Nicotinamide => Nicotinate. Nicotinamide + H2O <=> Nicotinate + Ammonia (R01268, EC 3.5.1.19). Catalysed by nicotinamidase/pyrazinamidase: pncA (NOCYR_1168).
  Nicotinate => Nicotinate D-ribonucleotide. Nicotinate D-ribonucleotide + Diphosphate + ADP + Orthophosphate <=> Nicotinate + 5-Phospho-alpha-D-ribose 1-diphosphate + ATP + H2O + H+ (R01724, EC 6.3.4.21). Catalysed by nicotinate phosphoribosyltransferase: pncB (NOCYR_1169).
  Cob(I)alamin => Cobamide coenzyme. ATP + Cob(I)alamin <=> Triphosphate + Cobamide coenzyme (R01492, EC 2.5.1.17). Catalysed by cob(I)alamin adenosyltransferase: NOCYR_1139; cob(I)alamin adenosyltransferase: NOCYR_3804.
  3-(4-Hydroxyphenyl)pyruvate => Homogentisate. 3-(4-Hydroxyphenyl)pyruvate + Oxygen <=> Homogentisate + CO2 (R02521, EC 1.13.11.27). Catalysed by 4-hydroxyphenylpyruvate dioxygenase: hpd (NOCYR_4865).
  L-Cysteine => [Enzyme]-S-sulfanylcysteine. [Enzyme]-cysteine + L-Cysteine <=> [Enzyme]-S-sulfanylcysteine + L-Alanine (R07460, EC 2.8.1.7). Catalysed by cysteine desulfurase: iscS (NOCYR_4001).
  Reduced FMN => Dimethylbenzimidazole. Reduced FMN + Oxygen <=> Dimethylbenzimidazole + D-Erythrose 4-phosphate + H2O (R09083, EC 1.13.11.79). Catalysed by 5,6-dimethylbenzimidazole synthase: NOCYR_4329.
  7,8-Dihydrobiopterin => Tetrahydrobiopterin. Tetrahydrobiopterin + NADP+ <=> 7,8-Dihydrobiopterin + NADPH + H+ (R11765, EC 1.5.1.3). Catalysed by dihydrofolate reductase: dfrA.
  THF-polyglutamate <=> THF-polyglutamate. ATP + THF-polyglutamate(n) + L-Glutamate <=> ADP + Orthophosphate + THF-polyglutamate(n+1) (R04241, EC 6.3.2.17). Catalysed by dihydrofolate synthase / folylpolyglutamate synthase: folC.

Modules complete in this genome
  Tetrahydrofolate biosynthesis, GTP => THF (M00126)
  Adenine ribonucleotide biosynthesis, IMP => ADP,ATP (M00049)
  Pyrimidine ribonucleotide biosynthesis, UMP => UDP/UTP,CDP/CTP (M00052)
  NAD biosynthesis, aspartate => quinolinate => NAD (M00115)
  Pantothenate biosynthesis, valine/L-aspartate => pantothenate (M00119)
  Coenzyme A biosynthesis, pantothenate => CoA (M00120)
  Cobalamin biosynthesis, cobyrinate a,c-diamide => cobalamin (M00122)
  Biotin biosynthesis, pimeloyl-ACP/CoA => biotin (M00123)
  Siroheme biosynthesis, glutamyl-tRNA => siroheme (M00846)
  Lipoic acid biosynthesis, plants and bacteria, octanoyl-ACP => dihydrolipoyl-E2/H (M00881)
  Heme biosynthesis, bacteria, glutamyl-tRNA => coproporphyrin III => heme (M00926)
  Pyridoxal phosphate biosynthesis, R5P + glyceraldehyde-3P + glutamine => pyridoxal-P (M00916)
